UDP-N-acetyl-D-glucosamine biosynthesis II in an organism or community that the file does not name
Subsystem of miBC2022_Adlercreutzia_aquisgranensis_DSM108611-draft (thh32/MiMiC2), a genome-scale metabolic model of an organism or community that the file does not name. It holds 8 reactions and 3 genes.

1. D-glucose-6-phosphate aldose-ketose-isomerase, EC 5.3.1.9
   D-glucose-6-phosphate ⇌ D-fructose-6-phosphate  (cytosol)
   KEGG R00771; MetaNetX MNXR106678

2. L-glutamine:D-fructose-6-phosphate isomerase (deaminating), EC 2.6.1.16, 5.3.1.19
   L-Glutamine + D-fructose-6-phosphate ⇌ L-Glutamate + D-Glucosamine phosphate  (cytosol)
   Genes: NODE_7_length_156666_cov_373.657805_128892_130733
   KEGG R00768; MetaNetX MNXR106675

3. L-glutamine:D-fructose-6-phosphate isomerase (deaminating), EC 2.6.1.16, 5.3.1.19
   L-Glutamine + 6-O-phosphonato-beta-D-fructofuranose ⇌ L-Glutamate + D-Glucosamine phosphate  (cytosol)
   Genes: NODE_7_length_156666_cov_373.657805_128892_130733

4. beta-D-Glucose 6-phosphate ketol-isomerase, EC 5.3.1.9
   beta-D-Glucose 6-phosphate ⇌ D-fructose-6-phosphate  (cytosol)

5. N-Acetyl-D-glucosamine 1-phosphate 1,6-phosphomutase, EC 5.4.2.3, 2.7.5.2
   N-Acetyl-D-glucosamine 6-phosphate ⇌ N-Acetyl-D-glucosamine1-phosphate  (cytosol)
   Genes: NODE_6_length_162933_cov_400.537518_101053_102441

6. UTP:N-acetyl-alpha-D-glucosamine-1-phosphate uridylyltransferase, EC 2.7.7.23
   UTP + N-Acetyl-D-glucosamine1-phosphate ⇌ PPi + UDP-N-acetylglucosamine  (cytosol)
   Genes: NODE_3_length_224018_cov_390.624977_158224_159528

7. alpha-D-Glucose 6-phosphate ketol-isomerase, EC 5.3.1.9
   D-glucose-6-phosphate ⇌ beta-D-Glucose 6-phosphate  (cytosol)

8. alpha-D-Glucose 6-phosphate ketol-isomerase, EC 5.3.1.9
   6-O-phosphonato-alpha-D-glucopyranose ⇌ 6-O-phosphonato-beta-D-fructofuranose  (cytosol)